One subsystem of Path2Models BMID000000141918, a genome-scale metabolic model of Corynebacterium jeikeium (strain K411): 12 reactions and 24 genes.
The model assigns no subsystems; reactions are grouped by the KEGG pathway of their KEGG reaction, so a group may be only a fragment of its pathway. Arrows are two-way because the pipeline did not curate directions.

- ATP + 5-phosphoribosyl diphosphate <-> diphosphate(3-) + 1-(5-phospho-D-ribosyl)-ATP in the intracellular. 1-(5-phospho-D-ribosyl)-ATP:diphosphate phospho-alpha-D-ribosyl-transferase (EC 2.4.2.17), encoded by jk0952 or MetaCyc_GJ8V_986_MONOMER.
- H(+) + diphosphate(3-) + 1-(5-phosphoribosyl)-5'-AMP <-> 1-(5-phospho-D-ribosyl)-ATP + H2O in the intracellular. Phosphoribosyl-ATP pyrophosphohydrolase (EC 3.6.1.31), encoded by MetaCyc_GJ8V_987_MONOMER.
- 3-(imidazol-4-yl)-2-oxopropyl phosphate(2-) + L-glutamate <-> L-histidinol phosphate(1-) + 2-oxoglutarate in the intracellular. 5-Amino-2-oxopentanoate:2-oxoglutarate aminotransferase (EC 2.6.1.9), encoded by jk0787 or jk2030 or MetaCyc_GJ8V_816_MONOMER.
- L-histidinol(1+) + phosphate <-> L-histidinol phosphate(1-) + H2O in the intracellular. L-Histidinol-phosphate phosphohydrolase (EC 3.1.3.15), encoded by jk0451 or MetaCyc_GJ8V_817_MONOMER.
- 3-(imidazol-4-yl)-2-oxopropyl phosphate(2-) + H2O <-> D-erythro-1-(imidazol-4-yl)glycerol 3-phosphate(2-) in the intracellular. D-erythro-1-(Imidazol-4-yl)glycerol 3-phosphate hydro-lyase (EC 4.2.1.19), encoded by jk0788 or MetaCyc_GJ8V_817_MONOMER.
- H(+) + D-erythro-1-(imidazol-4-yl)glycerol 3-phosphate(2-) + 5-amino-1-(5-phospho-D-ribosyl)imidazole-4-carboxamide(2-) + L-glutamate <-> 5-[(5-phospho-1-deoxy-D-ribulos-1-ylimino)methylamino]-1-(5-phospho-D-ribosyl)imidazole-4-carboxamide + L-glutamine zwitterion in the intracellular. R04558 (EC 2.4.2.-, 4.1.3.-), encoded by jk0793 or jk0790 or MetaCyc_GJ8V_819_MONOMER or MetaCyc_GJ8V_822_MONOMER.
- 1-(5-phospho-D-ribosyl)-5-[(5-phospho-D-ribosylamino)methylideneamino]imidazole-4-carboxamide(4-) <-> 5-[(5-phospho-1-deoxy-D-ribulos-1-ylimino)methylamino]-1-(5-phospho-D-ribosyl)imidazole-4-carboxamide in the intracellular. N-(5'-Phospho-D-ribosylformimino)-5-amino-1- (5''-phospho-D-ribosyl)-4-imidazolecarboxamide ketol-isomerase (EC 5.3.1.16), encoded by jk0791 or MetaCyc_GJ8V_820_MONOMER.
- 1-(5-phospho-D-ribosyl)-5-[(5-phospho-D-ribosylamino)methylideneamino]imidazole-4-carboxamide(4-) <-> 1-(5-phosphoribosyl)-5'-AMP + H2O in the intracellular. 1-(5-phospho-D-ribosyl)-AMP 1,6-hydrolase (EC 3.5.4.19), encoded by jk0794 or MetaCyc_GJ8V_823_MONOMER.
- H(+) + S-adenosyl-L-homocysteine + N(pros)-methyl-L-histidine <-> L-histidine zwitterion + S-adenosyl-L-methionine in the intracellular. S-adenosyl-L-methionine:L-histidine N-methyltransferase (EC 2.1.1.-), encoded by jk0422 or jk1079.
- H2O + L-histidinal + NAD(+) <-> 2 H(+) + NADH(2-) + L-histidine zwitterion in the intracellular. L-histidinal:NAD+ oxidoreductase (EC 1.1.1.23), encoded by jk0786 or MetaCyc_GJ8V_815_MONOMER.
- 2 H(+) + NADH(2-) + imidazole-4-acetate <-> imidazole-4-acetaldehyde + H2O + NAD(+) in the intracellular. Imidazole acetaldehyde:NAD+ oxidoreductase (EC 1.2.1.3), encoded by jk0202 or MetaCyc_GJ8V_467_MONOMER or MetaCyc_GJ8V_208_MONOMER.
- H(+) + NADH(2-) + L-histidinal <-> L-histidinol(1+) + NAD(+) in the intracellular. L-Histidinol:NAD+ oxidoreductase (EC 1.1.1.23), encoded by jk0786 or MetaCyc_GJ8V_815_MONOMER.

Subsystem: Histidine metabolism